Pathway: Vancomycin resistance - Lactobacillus sp. IBH004
KEGG pathway lach01502
Organism: Lactobacillus sp. IBH004 (Prokaryotes > Bacteria > Bacilli > Lactobacillus)
Derived from the reference map by orthology, which does not show that the pathway is active here.
Only part of this genome's gene assignments is listed here.
Class: Human Diseases > Drug resistance: antimicrobial

Genes
  mraY (LDX54_07050): phospho-N-acetylmuramoyl-pentapeptide-transferase [K01000; EC 2.7.8.13]
  alr (LDX54_04010): alanine racemase [K01775; EC 5.1.1.1]
  murG (LDX54_07040): UDP-N-acetylglucosamine--N-acetylmuramyl-(pentapeptide) pyrophosphoryl-undecaprenol N-acetylglucosamine transferase [K02563; EC 2.4.1.227]
